One subsystem of bin_006 (David-Lee86/min-com-choc), a genome-scale metabolic model of an organism or community that the file does not name: 3 reactions and 2 genes.

1. L-Glutamate:ammonia ligase (ADP-forming)
   ammonium + L-glutamate + ATP → H+ + L-glutamine + ADP + phosphate  (cytosol)
   Genes: bin_006_contig61_64196_65605_-

2. L-aspartate:fumarate antiport
   L-aspartate [extracellular] + fumarate [cytosol] ⇌ L-aspartate [cytosol] + fumarate [extracellular]

3. L-Aspartate ammonia-lyase
   L-aspartate ⇌ ammonium + fumarate  (cytosol)
   Genes: bin_006_contig64_122408_123949_-

Genes: bin_006_contig64_122408_123949_-, bin_006_contig61_64196_65605_-

Subsystem: L-aspartate degradation II (aerobic)